Glycerophospholipid metabolism in an organism or community that the file does not name
Subsystem of Aliivibrio_sp_A10_bc56_testmultiplegenomes (TheMEMOLab/SalmonMicrobialGenomeAtlas_SMGA), a genome-scale metabolic model of an organism or community that the file does not name. It holds 5 reactions and 5 genes.
The model file names no subsystems; reactions are grouped by the subsystem or pathway that their identifiers have in BiGG, VMH, KEGG or MetaCyc, so a group may be only a fragment of its pathway.

1. sn Glycero 3 phosphocholine glycerophosphohydrolase (R_rxn00758), EC 3.1.4.2, 3.1.4.46
   H2O + Sn-Glycero-3-phosphocholine => H+ + Glycerol 3-phosphate + Choline  (cytosol)
   Genes: Aliivibrio_sp._A10_bc56__testmultiplegenomes.RAST.CDS.3830

2. sn Glycerol 3 phosphate NAD plus 2 oxidoreductase (R_rxn00611), EC 1.1.1.8, 1.1.1.94
   Nicotinamide adenine dinucleotide + Glycerol 3-phosphate <=> H+ + Nicotinamide adenine dinucleotide - reduced + Dihydroxyacetone phosphate  (cytosol)
   Genes: Aliivibrio_sp._A10_bc56__testmultiplegenomes.RAST.CDS.841

3. sn Glycerol 3 phosphate NADP plus 2 oxidoreductase (R_rxn00612), EC 1.1.1.94
   Nicotinamide adenine dinucleotide phosphate + Glycerol 3-phosphate <=> H+ + Nicotinamide adenine dinucleotide phosphate - reduced + Dihydroxyacetone phosphate  (cytosol)
   Genes: Aliivibrio_sp._A10_bc56__testmultiplegenomes.RAST.CDS.841

4. sn Glycerol 3 phosphate acceptor 2 oxidoreductase (R_rxn00616), EC 1.1.5.3, 1.1.99.5
   H+ + Flavin adenine dinucleotide oxidized + Glycerol 3-phosphate <=> Flavin adenine dinucleotide reduced + Dihydroxyacetone phosphate  (cytosol)
   Genes: Aliivibrio_sp._A10_bc56__testmultiplegenomes.RAST.CDS.3798 or Aliivibrio_sp._A10_bc56__testmultiplegenomes.RAST.CDS.3799 or Aliivibrio_sp._A10_bc56__testmultiplegenomes.RAST.CDS.3804

5. sn Glycero 3 phosphoethanolamine glycerophosphohydrolase (R_rxn01073), EC 3.1.4.2, 3.1.4.46
   H2O + Sn-Glycero-3-phosphoethanolamine => H+ + Glycerol 3-phosphate + Ethanolamine  (cytosol)
   Genes: Aliivibrio_sp._A10_bc56__testmultiplegenomes.RAST.CDS.3830